Mpul_smetana (saranicolesousa/S4WC): Glutathione metabolism
Organism: an organism or community that the file does not name
9 reactions and 8 genes.
The model file names no subsystems; reactions are grouped by the subsystem or pathway that their identifiers have in BiGG, VMH, KEGG or MetaCyc, so a group may be only a fragment of its pathway.

- 5-oxo-L-prolinate + ATP(4-) + 2 water → ADP(3-) + L-glutamate + H+ + hydrogenphosphate in the cytosol. 5-oxo-L-proline amidohydrolase (ATP-hydrolysing) (3.5.2.9), encoded by QBM88653.1. KEGG R00251.
- ATP(4-) + L-cysteine zwitterion + L-glutamate → ADP(3-) + L-gamma-glutamyl-L-cysteinate(1-) + H+ + hydrogenphosphate in the cytosol. L-glutamate:L-cysteine gamma-ligase (ADP-forming) (6.3.2.2), encoded by QBM86883.1. KEGG R00894.
- ATP(4-) + L-gamma-glutamyl-L-cysteinate(1-) + glycine zwitterion → ADP(3-) + reduced glutathione + hydrogenphosphate in the cytosol. gamma-L-glutamyl-L-cysteine:glycine ligase (ADP-forming) (6.3.2.3), encoded by QBM86433.1. KEGG R00497.
- 2 reduced glutathione + hydrogen peroxide → oxidized glutathione + 2 water in the cytosol. glutathione:hydrogen-peroxide oxidoreductase (1.11.1.9), encoded by QBM87822.1 or QBM87820.1. KEGG R00274.
- oxidized glutathione + H+ + NADPH(4-) → 2 reduced glutathione + NADP(3-) in the cytosol. glutathione:NADP+ oxidoreductase (1.8.1.7), encoded by QBM88174.1. KEGG R00115.
- isocitric acid + NADP(3-) → 2-oxoglutarate + carbon dioxide + NADPH(4-) in the cytosol. Isocitrate:NADP+ oxidoreductase (decarboxylating) (1.1.1.42), encoded by QBM88316.1 or QBM87432.1. KEGG R00267.
- isocitric acid + NADP(3-) → 2-oxoglutarate + carbon dioxide + NADPH(4-) in the mitochondrion. Isocitrate:NADP+ oxidoreductase (decarboxylating) (1.1.1.42), encoded by QBM88316.1 or QBM87432.1. KEGG R00267.
- oxidized glutathione + H+ + NADPH(4-) → 2 reduced glutathione + NADP(3-) in the mitochondrion. glutathione:NADP+ oxidoreductase (1.8.1.7), encoded by QBM88174.1. KEGG R00115.
- 2 reduced glutathione + hydrogen peroxide → oxidized glutathione + 2 water in the mitochondrion. glutathione:hydrogen-peroxide oxidoreductase (1.11.1.9), encoded by QBM87822.1 or QBM87820.1. KEGG R00274.